One subsystem of Lactobacillus taiwanensis strain 114t (Tjmoutinho/Lactobacillus), a genome-scale metabolic model of Lactobacillus taiwanensis: 4 reactions and 5 genes.
The model file names no subsystems; reactions are grouped by the subsystem or pathway that their identifiers have in BiGG, VMH, KEGG or MetaCyc, so a group may be only a fragment of its pathway.

1. L-tyrosine carboxy-lyase (tyramine-forming), EC 4.1.1.25, 4.1.1.28
   H+ + L-Tyrosine → CO2 + Tyramine  (cytosol)
   Genes: 508451_._11_._peg_._389

2. 3,4-Dihydroxy-L-phenylalanine carboxy-lyase, EC 4.1.1.25, 4.1.1.28
   H+ + L-Dopa ⇌ CO2 + Dopamine  (cytosol)
   Genes: 508451_._11_._peg_._389

3. 4-Hydroxyphenylpyruvate:oxygen oxidoreductase (decarboxylating), EC 1.2.3.13
   O2 + 2 p-hydroxyphenylpyruvate ⇌ 2 CO2 + 2 4-Hydroxyphenylacetate  (cytosol)
   Genes: 508451_._11_._peg_._1233

4. 3,4-Dihydroxyphenylethyleneglycol:NAD+ oxidoreductase, EC 1.1.1.1
   NAD + 3,4-Dihydroxyphenylethyleneglycol ⇌ NADH + H+ + 3,4-Dihydroxymandelaldehyde  (cytosol)
   Genes: 508451_._11_._peg_._1893 or 508451_._11_._peg_._305 or 508451_._11_._peg_._336

Subsystem: Tyrosine metabolism